poly(3-O-beta-D-glucopyranosyl-N-acetylgalactosamine 1-phosphate) wall teichoic acid biosynthesis in an organism or community that the file does not name
Subsystem of GCA_000026225.1 (dienerlab/2026_strain_course), a genome-scale metabolic model of an organism or community that the file does not name. It holds 5 reactions and 9 genes.

reaction | equation | compartment | EC | gene rule | PMID
ATP phosphohydrolase (protein-secreting) | H2O + ATP → Phosphate + H+ + ADP | cytosol | 7.6.2.2 | CU928158_2_3816 or CU928158_2_1205 or CU928158_2_1425 or CU928158_2_2227 or CU928158_2_3252 or CU928158_2_3899 or CU928158_2_929 | -
UDP-N-acetyl-D-glucosamine 2-epimerase | H2O + UDP-N-acetylglucosamine → UDP + N-Acetyl-D-mannosamine | cytosol | 5.1.3.14 | CU928158_2_3529 | -
UDP-N-acetyl-D-glucosamine 2-epimerase | UDP-N-acetylglucosamine ⇌ UDP-N-acetyl-D-mannosamine | cytosol | 5.1.3.14 | CU928158_2_3529 | -
N-acetyl-D-mannosamine N-acetylmannosaminohydrolase | H2O + UDP-N-acetyl-D-mannosamine → UDP + N-Acetyl-D-mannosamine | cytosol | 5.1.3.14 | CU928158_2_3529 | -
UDP-N-acetyl-D-glucosamine:undecaprenyl-phosphate N-acetyl-D-glucosamine phosphotransferase | UDP-N-acetylglucosamine + Undecaprenylphosphate ⇌ UMP + Undecaprenyl diphospho N-acetyl-glucosamine | cytosol | 2.7.8.33 | CU928158_2_3531 | -

Genes: CU928158_2_3816, CU928158_2_1205, CU928158_2_1425, CU928158_2_2227, CU928158_2_3252, CU928158_2_3899, CU928158_2_929, CU928158_2_3529, CU928158_2_3531